One subsystem of SRR9274601.asm1 (Gibbons-Lab/2021_microbiome_course_data), a genome-scale metabolic model of an organism or community that the file does not name: 3 reactions and 6 genes.
The model file names no subsystems; reactions are grouped by the subsystem or pathway that their identifiers have in BiGG, VMH, KEGG or MetaCyc, so a group may be only a fragment of its pathway.

1. Potassium transport out via proton antiport
   H+ [extracellular space] + Potassium [cytosol] → H+ [cytosol] + Potassium [extracellular space]
   Genes: k141_122_60
   Rhea 29467, 29468; MetaNetX MNXR100939

2. Nitrite transport, extracellular
   Nitrite [cytosol] ⇌ Nitrite [extracellular space]
   Genes: k141_201_18
   Rhea 28983, 28984; MetaNetX MNXR101912

3. Cation Diffusion Facilitator (Cdf) Tcdb:2.A.4.2.3
   Zinc [extracellular space] → Zinc [cytosol]
   Genes: k141_106_8 or k141_170_22 or k141_174_24 or k141_277_93

Subsystem: Channel-type facilitator